Rhodopseudomonas palustris CGA009 SEED model (ModelSEED/ProjectNotebooks): Leucine Degradation and HMG-CoA Metabolism
Organism: Rhodopseudomonas palustris CGA009
9 reactions and 13 genes.

1. (S)-3-Hydroxy-3-methylglutaryl-CoA hydro-lyase (rxn01504), EC 4.2.1.18
   HMG-CoA <=> H2O + 3-Methylglutaconyl-CoA  (cytosol)
   Genes: peg.2133

2. 3-Methylcrotonoyl-CoA:carbon-dioxide ligase (ADP-forming) (rxn02889), EC 6.4.1.4
   ATP + H2CO3 + Dimethylacryloyl-CoA <=> ADP + Phosphate + H+ + 3-Methylglutaconyl-CoA  (cytosol)
   Genes: peg.2523 and peg.2524

3. L-Leucine:2-oxoglutarate aminotransferase (rxn00806), EC 2.6.1.6
   2-Oxoglutarate + L-Leucine <=> L-Glutamate + 4MOP  (cytosol)
   Genes: peg.4349 or peg.4570

4. rxn07432, EC 1.2.4.4
   TPP + H+ + 4MOP => CO2 + 3-Methyl-1-hydroxybutyl-TPP  (cytosol)
   Genes: peg.2850

5. rxn07433, EC 1.2.4.4
   Lipoamide + 3-Methyl-1-hydroxybutyl-TPP <=> TPP + S-(3-Methylbutanoyl)-dihydrolipoamide-E  (cytosol)
   Genes: peg.2850

6. 3-Methylbutanoyl-CoA:(acceptor) 2,3-oxidoreductase (rxn02866), EC 1.3.99.3
   FAD + Isovaleryl-CoA <=> FADH2 + Dimethylacryloyl-CoA  (cytosol)
   Genes: peg.1604

7. (S)-3-Hydroxy-3-methylglutaryl-CoA acetoacetate-lyase (rxn00991), EC 4.1.3.4
   HMG-CoA <=> Acetyl-CoA + Acetoacetate  (cytosol)
   Genes: peg.2525 or peg.4536

8. Succinyl-CoA:3-oxo-acid CoA-transferase (rxn00290), EC 2.8.3.5
   Succinyl-CoA + Acetoacetate <=> Succinate + Acetoacetyl-CoA  (cytosol)
   Genes: peg.4134 and peg.4135

9. Acetoacetate:CoA ligase (AMP-forming) (rxn00988), EC 6.2.1.16
   ATP + CoA + H+ + Acetoacetate => PPi + AMP + Acetoacetyl-CoA  (cytosol)
   Genes: peg.2130 or peg.2134

Genes: peg.2133, peg.4134, peg.4135, peg.4349, peg.4570, peg.1604, peg.2523, peg.2524, peg.2850, peg.2525, peg.4536, peg.2130, peg.2134